Metabolic pathways - Sordaria macrospora (part 1 of 11)
KEGG pathway smp01100
Organism: Sordaria macrospora (Eukaryotes > Fungi > Ascomycetes > Sordariomycetes)
Derived from the reference map by orthology, which does not show that the pathway is active here.
Class: Pathway map

[Fatty acid biosynthesis, elongation (module M00083, complete in this genome)]
(1) Acetyl-[acyl-carrier protein] + Malonyl-[acyl-carrier protein] <=> Acetoacetyl-[acp]. Acetyl-[acyl-carrier protein] + Malonyl-[acyl-carrier protein] <=> Acetoacetyl-[acp] + CO2 + Acyl-carrier protein (R04355, EC 2.3.1.179, 2.3.1.86). Catalysed by fatty acid synthase subunit alpha, fungi type: SMAC4_00841 (10807464), SMAC_00841; 3-oxoacyl-[acyl-carrier-protein] synthase II: SMAC4_00143 (10809195), SMAC_00143.
(2) Acetoacetyl-[acp] <=> (3R)-3-Hydroxybutanoyl-[acyl-carrier protein]. (3R)-3-Hydroxybutanoyl-[acyl-carrier protein] + NADP+ <=> Acetoacetyl-[acp] + NADPH + H+ (R04533, EC 1.1.1.100, 2.3.1.86). Catalysed by 3-oxoacyl-[acyl-carrier protein] reductase: SMAC4_05880 (10803081), SMAC4_08576 (10807248), SMAC4_08180 (10808742), teh (SMAC_05880), SMAC_08180, SMAC_08576; fatty acid synthase subunit alpha, fungi type: SMAC4_00841, SMAC_00841.
(3) (3R)-3-Hydroxybutanoyl-[acyl-carrier protein] <=> But-2-enoyl-[acyl-carrier protein]. (3R)-3-Hydroxybutanoyl-[acyl-carrier protein] <=> But-2-enoyl-[acyl-carrier protein] + H2O (R04428, EC 2.3.1.86). Catalysed by fatty acid synthase subunit beta, fungi type: SMAC4_00840 (10807463), SMAC_00840.
(4) But-2-enoyl-[acyl-carrier protein] <=> Butyryl-[acp]. Butyryl-[acp] + NADP+ <=> But-2-enoyl-[acyl-carrier protein] + NADPH + H+ (R04430, EC 2.3.1.86, 1.3.1.-). Catalysed by fatty acid synthase subunit beta, fungi type: SMAC4_00840, SMAC_00840; mitochondrial enoyl-[acyl-carrier protein] reductase / trans-2-enoyl-CoA reductase: SMAC4_01336 (10810132), SMAC_01336.
(5) Butyryl-[acp] + Malonyl-[acyl-carrier protein] <=> 3-Oxohexanoyl-[acp]. Butyryl-[acp] + Malonyl-[acyl-carrier protein] <=> 3-Oxohexanoyl-[acp] + CO2 + Acyl-carrier protein (R04952, EC 2.3.1.179, 2.3.1.86). Catalysed by fatty acid synthase subunit alpha, fungi type: SMAC4_00841, SMAC_00841; 3-oxoacyl-[acyl-carrier-protein] synthase II: SMAC4_00143, SMAC_00143.
(6) 3-Oxohexanoyl-[acp] <=> (3R)-3-Hydroxyhexanoyl-[acyl-carrier protein]. (3R)-3-Hydroxyhexanoyl-[acyl-carrier protein] + NADP+ <=> 3-Oxohexanoyl-[acp] + NADPH + H+ (R04953, EC 1.1.1.100, 2.3.1.86). Catalysed by 3-oxoacyl-[acyl-carrier protein] reductase: SMAC4_05880, SMAC4_08576, SMAC4_08180, teh, SMAC_08180, SMAC_08576; fatty acid synthase subunit alpha, fungi type: SMAC4_00841, SMAC_00841.
(7) (3R)-3-Hydroxyhexanoyl-[acyl-carrier protein] <=> trans-Hex-2-enoyl-[acp]. (3R)-3-Hydroxyhexanoyl-[acyl-carrier protein] <=> trans-Hex-2-enoyl-[acp] + H2O (R04954, EC 2.3.1.86). Catalysed by fatty acid synthase subunit beta, fungi type: SMAC4_00840, SMAC_00840.
(8) trans-Hex-2-enoyl-[acp] <=> Hexanoyl-[acp]. Hexanoyl-[acp] + NADP+ <=> trans-Hex-2-enoyl-[acp] + NADPH + H+ (R04956, EC 2.3.1.86, 1.3.1.-). Catalysed by fatty acid synthase subunit beta, fungi type: SMAC4_00840, SMAC_00840; mitochondrial enoyl-[acyl-carrier protein] reductase / trans-2-enoyl-CoA reductase: SMAC4_01336, SMAC_01336.
(9) Hexanoyl-[acp] + Malonyl-[acyl-carrier protein] <=> 3-Oxooctanoyl-[acp]. Hexanoyl-[acp] + Malonyl-[acyl-carrier protein] <=> 3-Oxooctanoyl-[acp] + CO2 + Acyl-carrier protein (R04957, EC 2.3.1.179, 2.3.1.86). Catalysed by fatty acid synthase subunit alpha, fungi type: SMAC4_00841, SMAC_00841; 3-oxoacyl-[acyl-carrier-protein] synthase II: SMAC4_00143, SMAC_00143.
(10) 3-Oxooctanoyl-[acp] <=> (3R)-3-Hydroxyoctanoyl-[acyl-carrier protein]. (3R)-3-Hydroxyoctanoyl-[acyl-carrier protein] + NADP+ <=> 3-Oxooctanoyl-[acp] + NADPH + H+ (R04536, EC 1.1.1.100, 2.3.1.86). Catalysed by 3-oxoacyl-[acyl-carrier protein] reductase: SMAC4_05880, SMAC4_08576, SMAC4_08180, teh, SMAC_08180, SMAC_08576; fatty acid synthase subunit alpha, fungi type: SMAC4_00841, SMAC_00841.
(11) (3R)-3-Hydroxyoctanoyl-[acyl-carrier protein] <=> trans-Oct-2-enoyl-[acp]. (3R)-3-Hydroxyoctanoyl-[acyl-carrier protein] <=> trans-Oct-2-enoyl-[acp] + H2O (R04537, EC 2.3.1.86). Catalysed by fatty acid synthase subunit beta, fungi type: SMAC4_00840, SMAC_00840.
(12) trans-Oct-2-enoyl-[acp] <=> Octanoyl-[acp]. Octanoyl-[acp] + NADP+ <=> trans-Oct-2-enoyl-[acp] + NADPH + H+ (R04959, EC 2.3.1.86, 1.3.1.-). Catalysed by fatty acid synthase subunit beta, fungi type: SMAC4_00840, SMAC_00840; mitochondrial enoyl-[acyl-carrier protein] reductase / trans-2-enoyl-CoA reductase: SMAC4_01336, SMAC_01336.
(13) Octanoyl-[acp] + Malonyl-[acyl-carrier protein] <=> 3-Oxodecanoyl-[acp]. Octanoyl-[acp] + Malonyl-[acyl-carrier protein] <=> 3-Oxodecanoyl-[acp] + CO2 + Acyl-carrier protein (R04960, EC 2.3.1.179, 2.3.1.86). Catalysed by fatty acid synthase subunit alpha, fungi type: SMAC4_00841, SMAC_00841; 3-oxoacyl-[acyl-carrier-protein] synthase II: SMAC4_00143, SMAC_00143.
(14) 3-Oxodecanoyl-[acp] <=> (3R)-3-Hydroxydecanoyl-[acyl-carrier protein]. (3R)-3-Hydroxydecanoyl-[acyl-carrier protein] + NADP+ <=> 3-Oxodecanoyl-[acp] + NADPH (R04534, EC 1.1.1.100, 2.3.1.86). Catalysed by 3-oxoacyl-[acyl-carrier protein] reductase: SMAC4_05880, SMAC4_08576, SMAC4_08180, teh, SMAC_08180, SMAC_08576; fatty acid synthase subunit alpha, fungi type: SMAC4_00841, SMAC_00841.
(15) (3R)-3-Hydroxydecanoyl-[acyl-carrier protein] <=> trans-Dec-2-enoyl-[acp]. (3R)-3-Hydroxydecanoyl-[acyl-carrier protein] <=> trans-Dec-2-enoyl-[acp] + H2O (R04535, EC 2.3.1.86). Catalysed by fatty acid synthase subunit beta, fungi type: SMAC4_00840, SMAC_00840.
(16) trans-Dec-2-enoyl-[acp] <=> Decanoyl-[acp]. Decanoyl-[acp] + NADP+ <=> trans-Dec-2-enoyl-[acp] + NADPH + H+ (R04962, EC 2.3.1.86, 1.3.1.-). Catalysed by fatty acid synthase subunit beta, fungi type: SMAC4_00840, SMAC_00840; mitochondrial enoyl-[acyl-carrier protein] reductase / trans-2-enoyl-CoA reductase: SMAC4_01336, SMAC_01336.
(17) Decanoyl-[acp] + Malonyl-[acyl-carrier protein] <=> 3-Oxododecanoyl-[acp]. Decanoyl-[acp] + Malonyl-[acyl-carrier protein] <=> 3-Oxododecanoyl-[acp] + CO2 + Acyl-carrier protein (R04963, EC 2.3.1.179, 2.3.1.86). Catalysed by fatty acid synthase subunit alpha, fungi type: SMAC4_00841, SMAC_00841; 3-oxoacyl-[acyl-carrier-protein] synthase II: SMAC4_00143, SMAC_00143.
(18) 3-Oxododecanoyl-[acp] <=> (3R)-3-Hydroxydodecanoyl-[acyl-carrier protein]. (3R)-3-Hydroxydodecanoyl-[acyl-carrier protein] + NADP+ <=> 3-Oxododecanoyl-[acp] + NADPH + H+ (R04964, EC 1.1.1.100, 2.3.1.86). Catalysed by 3-oxoacyl-[acyl-carrier protein] reductase: SMAC4_05880, SMAC4_08576, SMAC4_08180, teh, SMAC_08180, SMAC_08576; fatty acid synthase subunit alpha, fungi type: SMAC4_00841, SMAC_00841.
(19) (3R)-3-Hydroxydodecanoyl-[acyl-carrier protein] <=> trans-Dodec-2-enoyl-[acp]. (3R)-3-Hydroxydodecanoyl-[acyl-carrier protein] <=> trans-Dodec-2-enoyl-[acp] + H2O (R04965, EC 2.3.1.86). Catalysed by fatty acid synthase subunit beta, fungi type: SMAC4_00840, SMAC_00840.
(20) trans-Dodec-2-enoyl-[acp] <=> Dodecanoyl-[acyl-carrier protein]. Dodecanoyl-[acyl-carrier protein] + NADP+ <=> trans-Dodec-2-enoyl-[acp] + NADPH + H+ (R04725, EC 2.3.1.86, 1.3.1.-). Catalysed by fatty acid synthase subunit beta, fungi type: SMAC4_00840, SMAC_00840; mitochondrial enoyl-[acyl-carrier protein] reductase / trans-2-enoyl-CoA reductase: SMAC4_01336, SMAC_01336.
(21) Dodecanoyl-[acyl-carrier protein] + Malonyl-[acyl-carrier protein] <=> 3-Oxotetradecanoyl-[acp]. Dodecanoyl-[acyl-carrier protein] + Malonyl-[acyl-carrier protein] <=> 3-Oxotetradecanoyl-[acp] + CO2 + Acyl-carrier protein (R04726, EC 2.3.1.179, 2.3.1.86). Catalysed by fatty acid synthase subunit alpha, fungi type: SMAC4_00841, SMAC_00841; 3-oxoacyl-[acyl-carrier-protein] synthase II: SMAC4_00143, SMAC_00143.
(22) 3-Oxotetradecanoyl-[acp] <=> (3R)-3-Hydroxytetradecanoyl-[acyl-carrier protein]. (3R)-3-Hydroxytetradecanoyl-[acyl-carrier protein] + NADP+ <=> 3-Oxotetradecanoyl-[acp] + NADPH + H+ (R04566, EC 1.1.1.100, 2.3.1.86). Catalysed by 3-oxoacyl-[acyl-carrier protein] reductase: SMAC4_05880, SMAC4_08576, SMAC4_08180, teh, SMAC_08180, SMAC_08576; fatty acid synthase subunit alpha, fungi type: SMAC4_00841, SMAC_00841.
(23) (3R)-3-Hydroxytetradecanoyl-[acyl-carrier protein] <=> trans-Tetradec-2-enoyl-[acp]. (3R)-3-Hydroxytetradecanoyl-[acyl-carrier protein] <=> trans-Tetradec-2-enoyl-[acp] + H2O (R04568, EC 2.3.1.86). Catalysed by fatty acid synthase subunit beta, fungi type: SMAC4_00840, SMAC_00840.
(24) trans-Tetradec-2-enoyl-[acp] <=> Tetradecanoyl-[acp]. Tetradecanoyl-[acp] + NADP+ <=> trans-Tetradec-2-enoyl-[acp] + NADPH + H+ (R04967, EC 2.3.1.86, 1.3.1.-). Catalysed by fatty acid synthase subunit beta, fungi type: SMAC4_00840, SMAC_00840; mitochondrial enoyl-[acyl-carrier protein] reductase / trans-2-enoyl-CoA reductase: SMAC4_01336, SMAC_01336.
(25) Tetradecanoyl-[acp] + Malonyl-[acyl-carrier protein] <=> 3-Oxohexadecanoyl-[acp]. Tetradecanoyl-[acp] + Malonyl-[acyl-carrier protein] <=> 3-Oxohexadecanoyl-[acp] + CO2 + Acyl-carrier protein (R04968, EC 2.3.1.179, 2.3.1.86). Catalysed by fatty acid synthase subunit alpha, fungi type: SMAC4_00841, SMAC_00841; 3-oxoacyl-[acyl-carrier-protein] synthase II: SMAC4_00143, SMAC_00143.
(26) 3-Oxohexadecanoyl-[acp] <=> (3R)-3-Hydroxypalmitoyl-[acyl-carrier protein]. (3R)-3-Hydroxypalmitoyl-[acyl-carrier protein] + NADP+ <=> 3-Oxohexadecanoyl-[acp] + NADPH + H+ (R04543, EC 1.1.1.100, 2.3.1.86). Catalysed by 3-oxoacyl-[acyl-carrier protein] reductase: SMAC4_05880, SMAC4_08576, SMAC4_08180, teh, SMAC_08180, SMAC_08576; fatty acid synthase subunit alpha, fungi type: SMAC4_00841, SMAC_00841.
(27) (3R)-3-Hydroxypalmitoyl-[acyl-carrier protein] <=> trans-Hexadec-2-enoyl-[acp]. (3R)-3-Hydroxypalmitoyl-[acyl-carrier protein] <=> trans-Hexadec-2-enoyl-[acp] + H2O (R04544, EC 2.3.1.86). Catalysed by fatty acid synthase subunit beta, fungi type: SMAC4_00840, SMAC_00840.
(28) trans-Hexadec-2-enoyl-[acp] <=> Hexadecanoyl-[acp]. Hexadecanoyl-[acp] + NADP+ <=> trans-Hexadec-2-enoyl-[acp] + NADPH + H+ (R04970, EC 2.3.1.86, 1.3.1.-). Catalysed by fatty acid synthase subunit beta, fungi type: SMAC4_00840, SMAC_00840; mitochondrial enoyl-[acyl-carrier protein] reductase / trans-2-enoyl-CoA reductase: SMAC4_01336, SMAC_01336.

[Ergocalciferol biosynthesis, FPP => ergosterol/ergocalciferol (module M00102, complete in this genome)]
(1) trans,trans-Farnesyl diphosphate <=> Presqualene diphosphate. 2 trans,trans-Farnesyl diphosphate <=> Diphosphate + Presqualene diphosphate (R00702, EC 2.5.1.21). Catalysed by farnesyl-diphosphate farnesyltransferase: SMAC4_07413 (10802450), SMAC_07413.
(2) Presqualene diphosphate <=> Squalene. Presqualene diphosphate + NADPH + H+ <=> Diphosphate + Squalene + NADP+ (R02872, EC 2.5.1.21). Catalysed by farnesyl-diphosphate farnesyltransferase: SMAC4_07413, SMAC_07413.
(3) Squalene <=> (S)-2,3-Epoxysqualene. Squalene + Oxygen + [Reduced NADPH---hemoprotein reductase] <=> (S)-2,3-Epoxysqualene + [Oxidized NADPH---hemoprotein reductase] + H2O (R02874, EC 1.14.14.17). Catalysed by squalene monooxygenase: SMAC4_00934 (10807554), SMAC_00934.
(4) (S)-2,3-Epoxysqualene <=> Lanosterol (R03199, EC 5.4.99.7). Catalysed by lanosterol synthase: SMAC4_03193 (10807100), SMAC_03193.
(5) Lanosterol <=> 4,4-Dimethyl-5alpha-cholesta-8,14,24-trien-3beta-ol. Lanosterol + 3 [Reduced NADPH---hemoprotein reductase] + 3 Oxygen <=> 4,4-Dimethyl-5alpha-cholesta-8,14,24-trien-3beta-ol + Formate + 3 [Oxidized NADPH---hemoprotein reductase] + 4 H2O (R05640, EC 1.14.14.154). Catalysed by sterol 14alpha-demethylase: SMAC4_05737 (10803582), SMAC_05737.
(6) 4,4-Dimethyl-5alpha-cholesta-8,14,24-trien-3beta-ol <=> 14-Demethyllanosterol. 14-Demethyllanosterol + NADP+ <=> 4,4-Dimethyl-5alpha-cholesta-8,14,24-trien-3beta-ol + NADPH + H+ (R05639, EC 1.3.1.70). Catalysed by Delta14-sterol reductase: SMAC4_04520 (10802626), SMAC_04520.
(7) 14-Demethyllanosterol <=> 4alpha-Methylzymosterol-4-carboxylate. 14-Demethyllanosterol + 6 Ferrocytochrome b5 + 3 Oxygen + 6 H+ <=> 4alpha-Methylzymosterol-4-carboxylate + 6 Ferricytochrome b5 + 4 H2O (R07509, EC 1.14.18.9). Catalysed by methylsterol monooxygenase: SMAC4_00952 (10807572), SMAC_00952.
(8) 4alpha-Methylzymosterol-4-carboxylate <=> 3-Keto-4-methylzymosterol. 4alpha-Methylzymosterol-4-carboxylate + NADP+ <=> 3-Keto-4-methylzymosterol + NADPH + H+ + CO2 (R07494, EC 1.1.1.170). Catalysed by sterol-4alpha-carboxylate 3-dehydrogenase (decarboxylating): SMAC4_04350 (10808635), SMAC_04350.
(9) 3-Keto-4-methylzymosterol <=> 4alpha-Methylzymosterol. 3-Keto-4-methylzymosterol + NADPH + H+ <=> 4alpha-Methylzymosterol + NADP+ (R07495, EC 1.1.1.270). Catalysed by 3-keto steroid reductase: SMAC4_07919 (10808170), SMAC_07919.
(10) 4alpha-Methylzymosterol <=> 4alpha-Carboxy-5alpha-cholesta-8,24-dien-3beta-ol. 4alpha-Methylzymosterol + 6 Ferrocytochrome b5 + 3 Oxygen + 6 H+ <=> 4alpha-Carboxy-5alpha-cholesta-8,24-dien-3beta-ol + 6 Ferricytochrome b5 + 4 H2O (R12403, EC 1.14.18.9). Catalysed by methylsterol monooxygenase: SMAC4_00952, SMAC_00952.
(11) 4alpha-Carboxy-5alpha-cholesta-8,24-dien-3beta-ol <=> Zymosterone. 4alpha-Carboxy-5alpha-cholesta-8,24-dien-3beta-ol + NADP+ <=> Zymosterone + NADPH + H+ + CO2 (R12404, EC 1.1.1.170). Catalysed by sterol-4alpha-carboxylate 3-dehydrogenase (decarboxylating): SMAC4_04350, SMAC_04350.
(12) Zymosterone <=> Zymosterol. Zymosterone + NADPH + H+ <=> Zymosterol + NADP+ (R12405, EC 1.1.1.270). Catalysed by 3-keto steroid reductase: SMAC4_07919, SMAC_07919.
(13) Zymosterol <=> Fecosterol. S-Adenosyl-L-methionine + Zymosterol <=> S-Adenosyl-L-homocysteine + Fecosterol (R04427, EC 2.1.1.41). Catalysed by sterol 24-C-methyltransferase: SMAC4_05969 (10808713), SMAC4_01214 (10810018), SMAC_01214, SMAC_05969.
(14) Fecosterol <=> Episterol (R07497). Catalysed by C-8 sterol isomerase: SMAC4_04431 (10801028), SMAC_04431.
(15) Episterol <=> 5-Dehydroepisterol. Episterol + 2 Ferrocytochrome b5 + Oxygen + 2 H+ <=> 5-Dehydroepisterol + 2 Ferricytochrome b5 + 2 H2O (R07491, EC 1.14.19.20). Catalysed by Delta7-sterol 5-desaturase: SMAC4_07109 (10803193), SMAC4_08592 (10807264), SMAC_07109, SMAC_08592.
(16) 5-Dehydroepisterol <=> Ergosta-5,7,22,24(28)-tetraen-3beta-ol. 5-Dehydroepisterol + NADPH + H+ + Oxygen <=> Ergosta-5,7,22,24(28)-tetraen-3beta-ol + NADP+ + 2 H2O (R07506, EC 1.14.19.41). Catalysed by sterol 22-desaturase: SMAC4_01710 (10806154), SMAC_01710.
(17) Ergosta-5,7,22,24(28)-tetraen-3beta-ol <=> Ergosterol. Ergosterol + NADP+ <=> Ergosta-5,7,22,24(28)-tetraen-3beta-ol + NADPH + H+ (R05641, EC 1.3.1.71). Catalysed by Delta24(24(1))-sterol reductase: SMAC4_12855 (90947739).
(18) Ergosterol <=> Vitamin D2. Ergosterol + hn <=> Vitamin D2 (R03677). Non-enzymatic.

[N-glycan precursor biosynthesis (module M00055, complete in this genome)]
(1) Dolichyl phosphate <=> N-Acetyl-D-glucosaminyldiphosphodolichol. UDP-N-acetyl-alpha-D-glucosamine + Dolichyl phosphate <=> UMP + N-Acetyl-D-glucosaminyldiphosphodolichol (R05969, EC 2.7.8.15). Catalysed by UDP-N-acetylglucosamine--dolichyl-phosphate N-acetylglucosaminephosphotransferase: SMAC4_01769 (10806211), SMAC_01769.
(2) N-Acetyl-D-glucosaminyldiphosphodolichol <=> N,N'-Chitobiosyldiphosphodolichol. UDP-N-acetyl-D-glucosamine + N-Acetyl-D-glucosaminyldiphosphodolichol <=> UDP + N,N'-Chitobiosyldiphosphodolichol (R05970, EC 2.4.1.141). Catalysed by beta-1,4-N-acetylglucosaminyltransferase: SMAC4_06348 (10803316), SMAC_06348; beta-1,4-N-acetylglucosaminyltransferase: SMAC4_04089 (10804048), SMAC_04089.
(3) N,N'-Chitobiosyldiphosphodolichol <=> (GlcNAc)2 (Man)1 (PP-Dol)1. GDP-D-mannose + N,N'-Chitobiosyldiphosphodolichol <=> GDP + G00003 (R05972, EC 2.4.1.142). Catalysed by beta-1,4-mannosyltransferase: SMAC4_00796 (10807420), SMAC_00796.
(4) (GlcNAc)2 (Man)1 (PP-Dol)1 <=> (GlcNAc)2 (Man)2 (PP-Dol)1. GDP-D-mannose + G00003 <=> GDP + G00004 (R05973, EC 2.4.1.132). Catalysed by alpha-1,3/alpha-1,6-mannosyltransferase: SMAC4_07237 (10801970), SMAC_07237.
(5) (GlcNAc)2 (Man)2 (PP-Dol)1 <=> (GlcNAc)2 (Man)3 (PP-Dol)1. GDP-D-mannose + G00004 <=> GDP + G00005 (R06238, EC 2.4.1.257). Catalysed by alpha-1,3/alpha-1,6-mannosyltransferase: SMAC4_07237, SMAC_07237.
(6) (GlcNAc)2 (Man)3 (PP-Dol)1 <=> (GlcNAc)2 (Man)4 (PP-Dol)1. G00005 + GDP-D-mannose <=> G10526 + GDP (R06127, EC 2.4.1.131). Catalysed by alpha-1,2-mannosyltransferase: SMAC4_06770 (10802317), SMAC_06770.
(7) (GlcNAc)2 (Man)4 (PP-Dol)1 <=> (GlcNAc)2 (Man)5 (PP-Dol)1. G10526 + GDP-D-mannose <=> G00006 + GDP (R06128, EC 2.4.1.131). Catalysed by alpha-1,2-mannosyltransferase: SMAC4_06770, SMAC_06770.
(8) (GlcNAc)2 (Man)5 (PP-Dol)1 <=> (GlcNAc)2 (Man)6 (PP-Dol)1. Dolichyl phosphate D-mannose + G00006 <=> Dolichyl phosphate + G10595 (R06258, EC 2.4.1.258). Catalysed by alpha-1,3-mannosyltransferase: SMAC4_04688 (10803906), SMAC_04688.
(9) (GlcNAc)2 (Man)6 (PP-Dol)1 <=> (GlcNAc)2 (Man)7 (PP-Dol)1. Dolichyl phosphate D-mannose + G10595 <=> Dolichyl phosphate + G10596 (R06259, EC 2.4.1.259). Catalysed by alpha-1,2-mannosyltransferase: SMAC4_01154 (10807767), SMAC_01154.
(10) (GlcNAc)2 (Man)7 (PP-Dol)1 <=> (GlcNAc)2 (Man)8 (PP-Dol)1. Dolichyl phosphate D-mannose + G10596 <=> Dolichyl phosphate + G10597 (R06260, EC 2.4.1.260). Catalysed by alpha-1,6-mannosyltransferase: SMAC4_05174 (10804390), SMAC_05174.
(11) (GlcNAc)2 (Man)8 (PP-Dol)1 <=> (GlcNAc)2 (Man)9 (PP-Dol)1. Dolichyl phosphate D-mannose + G10597 <=> Dolichyl phosphate + G00007 (R06261, EC 2.4.1.261). Catalysed by alpha-1,2-mannosyltransferase: SMAC4_01154, SMAC_01154.
(12) From the substrate of step 1: Dolichyl phosphate <=> Dolichyl beta-D-glucosyl phosphate. UDP-glucose + Dolichyl phosphate <=> UDP + Dolichyl beta-D-glucosyl phosphate (R01005, EC 2.4.1.117). Catalysed by dolichyl-phosphate beta-glucosyltransferase: SMAC4_00968 (10807587), SMAC_00968.
(13) Dolichyl beta-D-glucosyl phosphate + (GlcNAc)2 (Man)9 (PP-Dol)1 <=> (Glc)1 (GlcNAc)2 (Man)9 (PP-Dol)1. Dolichyl D-glucosyl phosphate + G00007 <=> Dolichyl phosphate + G10598 (R06262, EC 2.4.1.267). Catalysed by alpha-1,3-glucosyltransferase: SMAC4_12740 (36391737), SMAC_12740.
(14) (Glc)1 (GlcNAc)2 (Man)9 (PP-Dol)1 <=> (Glc)2 (GlcNAc)2 (Man)9 (PP-Dol)1. Dolichyl D-glucosyl phosphate + G10598 <=> Dolichyl phosphate + G10599 (R06263, EC 2.4.1.265). Catalysed by alpha-1,3-glucosyltransferase: SMAC4_02262 (10808097), SMAC_02262.
(15) (Glc)2 (GlcNAc)2 (Man)9 (PP-Dol)1 <=> (Glc)3 (GlcNAc)2 (Man)9 (PP-Dol)1. Dolichyl D-glucosyl phosphate + G10599 <=> Dolichyl phosphate + G00008 (R06264, EC 2.4.1.256). Catalysed by alpha-1,2-glucosyltransferase: SMAC4_03022 (10807154), SMAC_03022.

[Citrate cycle (TCA cycle, Krebs cycle) (module M00009, complete in this genome)]
(1) Acetyl-CoA + Oxaloacetate <=> Citrate. Citrate + CoA <=> Acetyl-CoA + H2O + Oxaloacetate (R00351, EC 2.3.3.1, 2.3.3.5). Catalysed by citrate synthase: SMAC4_02401 (10808292), SMAC_02401, SMAC_05990; 2-methylcitrate synthase: SMAC4_05990 (10808685).
(2) Citrate <=> Isocitrate. Citrate <=> cis-Aconitate + H2O (R01325, EC 4.2.1.3). Catalysed by aconitate hydratase: SMAC4_03518 (10808799), SMAC_03518. Then: Isocitrate <=> cis-Aconitate + H2O (R01900, EC 4.2.1.3). Catalysed by aconitate hydratase: SMAC4_03518, SMAC_03518. Alternatively: Citrate <=> Isocitrate (R01324, EC 4.2.1.3). Catalysed by aconitate hydratase: SMAC4_03518, SMAC_03518.
(3) Isocitrate <=> 2-Oxoglutarate. Isocitrate + NADP+ <=> Oxalosuccinate + NADPH + H+ (R01899, EC 1.1.1.42). Catalysed by isocitrate dehydrogenase: SMAC4_06282 (10803286), SMAC_06282. Then: Oxalosuccinate <=> 2-Oxoglutarate + CO2 (R00268, EC 1.1.1.42). Catalysed by isocitrate dehydrogenase: SMAC4_06282, SMAC_06282. Alternatively: Isocitrate + NADP+ <=> 2-Oxoglutarate + CO2 + NADPH + H+ (R00267, EC 1.1.1.42). Catalysed by isocitrate dehydrogenase: SMAC4_06282, SMAC_06282. Alternatively: Isocitrate + NAD+ <=> 2-Oxoglutarate + CO2 + NADH + H+ (R00709, EC 1.1.1.41). Catalysed by isocitrate dehydrogenase (NAD+): SMAC4_01458 (10810250), SMAC_00855, SMAC_01458.
(4) 2-Oxoglutarate + Enzyme N6-(lipoyl)lysine => [Dihydrolipoyllysine-residue succinyltransferase] S-succinyldihydrolipoyllysine. 2-Oxoglutarate + Thiamin diphosphate <=> 3-Carboxy-1-hydroxypropyl-ThPP + CO2 (R00621, EC 1.2.4.2). Catalysed by 2-oxoglutarate dehydrogenase E1 component: SMAC4_04160 (10804115), SMAC_04160. Then: 3-Carboxy-1-hydroxypropyl-ThPP + Enzyme N6-(lipoyl)lysine <=> [Dihydrolipoyllysine-residue succinyltransferase] S-succinyldihydrolipoyllysine + Thiamin diphosphate (R03316, EC 1.2.4.2). Catalysed by 2-oxoglutarate dehydrogenase E1 component: SMAC4_04160, SMAC_04160. Alternatively: 2-Oxoglutarate + Enzyme N6-(lipoyl)lysine <=> [Dihydrolipoyllysine-residue succinyltransferase] S-succinyldihydrolipoyllysine + CO2 (R01700, EC 1.2.4.2). Catalysed by 2-oxoglutarate dehydrogenase E1 component: SMAC4_04160, SMAC_04160.
(5) [Dihydrolipoyllysine-residue succinyltransferase] S-succinyldihydrolipoyllysine => Succinyl-CoA + Enzyme N6-(dihydrolipoyl)lysine. Succinyl-CoA + Enzyme N6-(dihydrolipoyl)lysine <=> CoA + [Dihydrolipoyllysine-residue succinyltransferase] S-succinyldihydrolipoyllysine (R02570, EC 2.3.1.61). Catalysed by 2-oxoglutarate dehydrogenase E2 component (dihydrolipoamide succinyltransferase): SMAC4_08326 (10801668), SMAC_08326.
(6) Enzyme N6-(dihydrolipoyl)lysine <=> Enzyme N6-(lipoyl)lysine. Enzyme N6-(dihydrolipoyl)lysine + NAD+ <=> Enzyme N6-(lipoyl)lysine + NADH + H+ (R07618, EC 1.8.1.4). Catalysed by dihydrolipoyl dehydrogenase: SMAC4_08297 (10801640), SMAC_08297.
(7) Succinyl-CoA <=> Succinate. GTP + Succinate + CoA <=> GDP + Orthophosphate + Succinyl-CoA (R00432, EC 6.2.1.4). Catalysed by succinyl-CoA synthetase alpha subunit: SMAC4_08470 (10804358), SMAC4_03928 (10805537), SMAC_03928, SMAC_08470; succinyl-CoA synthetase beta subunit: SMAC4_00014 (10809073), SMAC_00014. Alternatively: ITP + Succinate + CoA <=> IDP + Orthophosphate + Succinyl-CoA (R00727, EC 6.2.1.4). Catalysed by succinyl-CoA synthetase alpha subunit: SMAC4_08470, SMAC4_03928, SMAC_03928, SMAC_08470; succinyl-CoA synthetase beta subunit: SMAC4_00014, SMAC_00014.
(8) Succinate <=> Fumarate. Quinone + Succinate <=> Hydroquinone + Fumarate (R02164, EC 1.3.5.1). Catalysed by succinate dehydrogenase (ubiquinone) flavoprotein subunit: SMAC4_01605 (10810393), SMAC_01605; succinate dehydrogenase (ubiquinone) iron-sulfur subunit: SMAC4_00236 (10809282), SMAC_00236; succinate dehydrogenase (ubiquinone) cytochrome b560 subunit: SMAC4_05149 (10804287), SMAC_05149; succinate dehydrogenase (ubiquinone) membrane anchor subunit: SMAC4_00413 (10809452), SMAC_00413.
(9) Fumarate <=> (S)-Malate. (S)-Malate <=> Fumarate + H2O (R01082, EC 4.2.1.2). Catalysed by fumarate hydratase, class II: SMAC4_05224 (10804436), SMAC_05224.
(10) (S)-Malate <=> Oxaloacetate. (S)-Malate + NAD+ <=> Oxaloacetate + NADH + H+ (R00342, EC 1.1.1.37). Catalysed by malate dehydrogenase: SMAC4_07106 (10803190), SMAC_07106, SMAC_08400.

[Pentose phosphate pathway (Pentose phosphate cycle) (module M00004, complete in this genome)]
(1) beta-D-Glucose 6-phosphate <=> D-Glucono-1,5-lactone 6-phosphate. beta-D-Glucose 6-phosphate + NADP+ <=> D-Glucono-1,5-lactone 6-phosphate + NADPH + H+ (R02736, EC 1.1.1.363, 1.1.1.49). Catalysed by glucose-6-phosphate 1-dehydrogenase: SMAC4_04606 (10802709), SMAC_04606. Alternatively: beta-D-Glucose 6-phosphate + NAD+ <=> D-Glucono-1,5-lactone 6-phosphate + NADH + H+ (R10907, EC 1.1.1.363). Catalysed by glucose-6-phosphate 1-dehydrogenase: SMAC4_04606, SMAC_04606.
(2) D-Glucono-1,5-lactone 6-phosphate <=> 6-Phospho-D-gluconate. D-Glucono-1,5-lactone 6-phosphate + H2O <=> 6-Phospho-D-gluconate (R02035, EC 3.1.1.31). Catalysed by 6-phosphogluconolactonase: SMAC4_00174 (10809224), SMAC_00174.
(3) 6-Phospho-D-gluconate <=> D-Ribulose 5-phosphate. 6-Phospho-D-gluconate + NADP+ <=> D-Ribulose 5-phosphate + CO2 + NADPH + H+ (R01528, EC 1.1.1.44). Catalysed by 6-phosphogluconate dehydrogenase: SMAC4_01516 (10810307), SMAC_01516, SMAC_02832. Alternatively: 6-Phospho-D-gluconate + NAD+ <=> D-Ribulose 5-phosphate + CO2 + NADH + H+ (R10221, EC 1.1.1.343). Catalysed by 6-phosphogluconate dehydrogenase: SMAC4_01516, SMAC_01516, SMAC_02832.
(4) D-Ribulose 5-phosphate <=> D-Xylulose 5-phosphate (R01529, EC 5.1.3.1). Catalysed by ribulose-phosphate 3-epimerase: SMAC4_00452 (10809489), SMAC_00452.
(5) From the product of step 3: D-Ribulose 5-phosphate <=> D-Ribose 5-phosphate. D-Ribose 5-phosphate <=> D-Ribulose 5-phosphate (R01056, EC 5.3.1.6). Catalysed by ribose 5-phosphate isomerase B: SMAC4_07349 (10805427), SMAC_07349.
(6) D-Ribose 5-phosphate + D-Xylulose 5-phosphate <=> Sedoheptulose 7-phosphate + D-Glyceraldehyde 3-phosphate. Sedoheptulose 7-phosphate + D-Glyceraldehyde 3-phosphate <=> D-Ribose 5-phosphate + D-Xylulose 5-phosphate (R01641, EC 2.2.1.1). Catalysed by transketolase: SMAC4_04018 (10805622), SMAC_04018.
(7) Sedoheptulose 7-phosphate + D-Glyceraldehyde 3-phosphate <=> D-Erythrose 4-phosphate + D-Fructose 6-phosphate (R08575, EC 2.2.1.2). Catalysed by transaldolase: SMAC4_05032 (10810570), SMAC_05032.
(8) D-Erythrose 4-phosphate + D-Xylulose 5-phosphate <=> D-Fructose 6-phosphate + D-Glyceraldehyde 3-phosphate. D-Fructose 6-phosphate + D-Glyceraldehyde 3-phosphate <=> D-Erythrose 4-phosphate + D-Xylulose 5-phosphate (R01067, EC 2.2.1.1). Catalysed by transketolase: SMAC4_04018, SMAC_04018.
(9) D-Fructose 6-phosphate <=> alpha-D-Glucose 6-phosphate. alpha-D-Glucose 6-phosphate <=> D-Fructose 6-phosphate (R13199, EC 5.3.1.9). Catalysed by glucose-6-phosphate isomerase: SMAC4_00816 (10807439), SMAC_00816.
(10) alpha-D-Glucose 6-phosphate <=> beta-D-Glucose 6-phosphate (R02739, EC 5.1.3.15, 5.3.1.9). Catalysed by glucose-6-phosphate 1-epimerase: SMAC4_04833 (10804960), SMAC_04833; glucose-6-phosphate isomerase: SMAC4_00816, SMAC_00816.

[Valine/isoleucine biosynthesis, pyruvate => valine / 2-oxobutanoate => isoleucine (module M00019, complete in this genome)]
(1) Pyruvate <=> (S)-2-Acetolactate. (S)-2-Acetolactate + CO2 <=> 2 Pyruvate (R00226, EC 2.2.1.6). Catalysed by acetolactate synthase I/II/III large subunit: SMAC4_01814 (10806254), SMAC_01814; acetolactate synthase I/III small subunit: SMAC4_02388 (10808409), SMAC_02388.
(2) (S)-2-Acetolactate <=> 3-Hydroxy-3-methyl-2-oxobutanoic acid (R05071, EC 1.1.1.86). Catalysed by ketol-acid reductoisomerase: SMAC4_03111 (10807019), SMAC_03111.
(3) 3-Hydroxy-3-methyl-2-oxobutanoic acid => (R)-2,3-Dihydroxy-3-methylbutanoate. (R)-2,3-Dihydroxy-3-methylbutanoate + NADP+ <=> 3-Hydroxy-3-methyl-2-oxobutanoic acid + NADPH + H+ (R04440, EC 1.1.1.86). Catalysed by ketol-acid reductoisomerase: SMAC4_03111, SMAC_03111.
* Alternative to steps 2-3: (S)-2-Acetolactate => (R)-2,3-Dihydroxy-3-methylbutanoate. (R)-2,3-Dihydroxy-3-methylbutanoate + NADP+ <=> (S)-2-Acetolactate + NADPH + H+ (R04439, EC 1.1.1.86). Catalysed by ketol-acid reductoisomerase: SMAC4_03111, SMAC_03111.
(4) (R)-2,3-Dihydroxy-3-methylbutanoate <=> 3-Methyl-2-oxobutanoic acid. (R)-2,3-Dihydroxy-3-methylbutanoate <=> 3-Methyl-2-oxobutanoic acid + H2O (R04441, EC 4.2.1.9). Catalysed by dihydroxy-acid dehydratase: SMAC4_09835 (10800253), SMAC4_02039 (10807880), SMAC4_02748 (10809939), SMAC_02039, SMAC_02748.
(5) 3-Methyl-2-oxobutanoic acid <=> L-Valine. L-Valine + 2-Oxoglutarate <=> 3-Methyl-2-oxobutanoic acid + L-Glutamate (R01214, EC 2.6.1.42). Catalysed by branched-chain amino acid aminotransferase: SMAC4_05595 (10806795), SMAC4_01473 (10810264), SMAC4_03391 (10810728), SMAC_01473, SMAC_03391, SMAC_05595.
(6) New starting compound: 2-Oxobutanoate <=> (S)-2-Aceto-2-hydroxybutanoate. Pyruvate + 2-Oxobutanoate <=> (S)-2-Aceto-2-hydroxybutanoate + CO2 (R08648, EC 2.2.1.6). Catalysed by acetolactate synthase I/II/III large subunit: SMAC4_01814, SMAC_01814; acetolactate synthase I/III small subunit: SMAC4_02388, SMAC_02388.
(7) (S)-2-Aceto-2-hydroxybutanoate <=> (R)-3-Hydroxy-3-methyl-2-oxopentanoate (R05069, EC 1.1.1.86). Catalysed by ketol-acid reductoisomerase: SMAC4_03111, SMAC_03111.
(8) (R)-3-Hydroxy-3-methyl-2-oxopentanoate => (R)-2,3-Dihydroxy-3-methylpentanoate. (R)-2,3-Dihydroxy-3-methylpentanoate + NADP+ <=> (R)-3-Hydroxy-3-methyl-2-oxopentanoate + NADPH + H+ (R05068, EC 1.1.1.86). Catalysed by ketol-acid reductoisomerase: SMAC4_03111, SMAC_03111.
(9) (R)-2,3-Dihydroxy-3-methylpentanoate <=> (S)-3-Methyl-2-oxopentanoic acid. (R)-2,3-Dihydroxy-3-methylpentanoate <=> (S)-3-Methyl-2-oxopentanoic acid + H2O (R05070, EC 4.2.1.9). Catalysed by dihydroxy-acid dehydratase: SMAC4_09835, SMAC4_02039, SMAC4_02748, SMAC_02039, SMAC_02748.
(10) (S)-3-Methyl-2-oxopentanoic acid <=> L-Isoleucine. L-Isoleucine + 2-Oxoglutarate <=> (S)-3-Methyl-2-oxopentanoic acid + L-Glutamate (R02199, EC 2.6.1.42). Catalysed by branched-chain amino acid aminotransferase: SMAC4_05595, SMAC4_01473, SMAC4_03391, SMAC_01473, SMAC_03391, SMAC_05595.
